Pathway: Metabolic pathways - Fulvia fulva (part 7 of 11)
KEGG pathway ffu01100
Organism: Fulvia fulva (Eukaryotes > Fungi > Ascomycetes > Dothideomycetes)
Derived from the reference map by orthology, which does not show that the pathway is active here.

Further reactions:
4-Amino-5-hydroxymethyl-2-methylpyrimidine diphosphate + 4-Methyl-5-(2-phosphooxyethyl)thiazole <=> Thiamin monophosphate. 4-Amino-5-hydroxymethyl-2-methylpyrimidine diphosphate + 4-Methyl-5-(2-phosphooxyethyl)thiazole <=> Diphosphate + Thiamin monophosphate (R03223, EC 2.5.1.3). Catalysed by thiamine-phosphate diphosphorylase / hydroxyethylthiazole kinase: CLAFUR5_06100.
gamma-Carotene <=> beta-Carotene (R03824, EC 5.5.1.19). Catalysed by 15-cis-phytoene synthase / lycopene beta-cyclase: CLAFUR5_14251.
Prephenate <=> 3-(4-Hydroxyphenyl)pyruvate. Prephenate + NADP+ <=> 3-(4-Hydroxyphenyl)pyruvate + CO2 + NADPH + H+ (R01730, EC 1.3.1.13). Catalysed by prephenate dehydrogenase (NADP+): CLAFUR5_10453.
1D-myo-Inositol 1,3,4,6-tetrakisphosphate <=> 1D-myo-Inositol 1,3,4,5,6-pentakisphosphate. ATP + 1D-myo-Inositol 1,3,4,6-tetrakisphosphate <=> ADP + 1D-myo-Inositol 1,3,4,5,6-pentakisphosphate (R03478, EC 2.7.1.140). Catalysed by inositol-polyphosphate multikinase: CLAFUR5_11480.
1D-myo-Inositol 1,3,4,5,6-pentakisphosphate <=> Phytic acid. Phytic acid + ADP <=> 1D-myo-Inositol 1,3,4,5,6-pentakisphosphate + ATP (R05202, EC 2.7.1.158). Catalysed by inositol-pentakisphosphate 2-kinase: CLAFUR5_06424.
L-Arogenate <=> L-Phenylalanine. L-Arogenate <=> L-Phenylalanine + H2O + CO2 (R00691, EC 4.2.1.51). Catalysed by prephenate dehydratase: CLAFUR5_07466.
L-Glutamate 5-semialdehyde <=> L-Glutamate. L-Glutamate 5-semialdehyde + NADP+ + H2O <=> L-Glutamate + NADPH + H+ (R13148, EC 1.2.1.88). Catalysed by 1-pyrroline-5-carboxylate dehydrogenase: CLAFUR5_00862, CLAFUR5_09488.
myo-Inositol <=> D-Glucuronate. myo-Inositol + Oxygen <=> D-Glucuronate + H2O (R01184, EC 1.13.99.1). Catalysed by inositol oxygenase: CLAFUR5_00544.
O-Acetyl-L-serine + Hydrogen sulfide <=> L-Cysteine. O-Acetyl-L-serine + Hydrogen sulfide <=> L-Cysteine + Acetate (R00897, EC 2.5.1.47). Catalysed by cysteine synthase: CLAFUR5_07086, CLAFUR5_08507; O-acetylhomoserine/O-acetylserine sulfhydrylase: CLAFUR5_11171, CLAFUR5_13419.
Betaine aldehyde <=> Betaine. Betaine aldehyde + NAD+ + H2O <=> Betaine + NADH + 2 H+ (R02565, EC 1.2.1.8). Catalysed by betaine-aldehyde dehydrogenase: CLAFUR5_10061.
Betaine aldehyde <=> Betaine. Betaine aldehyde + NADP+ + H2O <=> Betaine + NADPH + 2 H+ (R02566, EC 1.2.1.8). Catalysed by betaine-aldehyde dehydrogenase: CLAFUR5_10061.
p-Coumaroyl-CoA <=> Isoliquiritigenin. p-Coumaroyl-CoA + 3 Malonyl-CoA + NADPH + H+ <=> Isoliquiritigenin + 4 CoA + 3 CO2 + NADP+ + H2O (R06568, EC 2.3.1.170). Catalysed by chalcone synthase: CLAFUR5_04816.
Hexadecanoic acid <=> Palmitoyl-CoA. ATP + Hexadecanoic acid + CoA <=> AMP + Palmitoyl-CoA + Diphosphate (R01280, EC 6.2.1.3). Catalysed by long-chain-fatty-acid---CoA ligase: CLAFUR5_02821, CLAFUR5_07819.
Ubiquinone + NADH + H+ => Ubiquinol + NAD+. Ubiquinone + NADH + H+ + 4 H+ <=> Ubiquinol + NAD+ + 4 H+ (R11945, EC 7.1.1.2). Catalysed by NADH dehydrogenase (ubiquinone) Fe-S protein 1: CLAFUR5_02371; NADH dehydrogenase (ubiquinone) Fe-S protein 2: CLAFUR5_08129; NADH dehydrogenase (ubiquinone) Fe-S protein 3: CLAFUR5_00998; NADH dehydrogenase (ubiquinone) Fe-S protein 7: CLAFUR5_13540; NADH dehydrogenase (ubiquinone) Fe-S protein 8: CLAFUR5_09003; NADH dehydrogenase (ubiquinone) flavoprotein 1: CLAFUR5_05742; NADH dehydrogenase (ubiquinone) flavoprotein 2: CLAFUR5_09739.
Ubiquinone + Succinate <=> Ubiquinol + Fumarate (R13223, EC 1.3.5.1). Catalysed by succinate dehydrogenase (ubiquinone) flavoprotein subunit: CLAFUR5_00528, CLAFUR5_08783; succinate dehydrogenase (ubiquinone) iron-sulfur subunit: CLAFUR5_04787.
D-Ribose 5-phosphate <=> 5-Phospho-alpha-D-ribose 1-diphosphate. ATP + D-Ribose 5-phosphate <=> AMP + 5-Phospho-alpha-D-ribose 1-diphosphate (R01049, EC 2.7.6.1). Catalysed by ribose-phosphate pyrophosphokinase: CLAFUR5_02053, CLAFUR5_03163, CLAFUR5_04480.
(Glc)3 (GlcNAc)2 (Man)9 (PP-Dol)1 + Protein asparagine <=> Dolichyl diphosphate + (Glc)3 (GlcNAc)2 (Man)9 (Asn)1. Protein asparagine + G00008 <=> Dolichyl diphosphate + G00009 (R05976, EC 2.4.99.18). Catalysed by dolichyl-diphosphooligosaccharide---protein glycosyltransferase: CLAFUR5_01173; dolichyl-diphosphooligosaccharide---protein glycosyltransferase subunit 1 (ribophorin I): CLAFUR5_09502; dolichyl-diphosphooligosaccharide---protein glycosyltransferase subunit 2 (ribophorin II): CLAFUR5_02037; dolichyl-diphosphooligosaccharide---protein glycosyltransferase subunit DAD1/OST2: CLAFUR5_07917; dolichyl-diphosphooligosaccharide---protein glycosyltransferase subunit 3/6: CLAFUR5_09337; dolichyl-diphosphooligosaccharide---protein glycosyltransferase subunit DDOST/WBP1: CLAFUR5_05609.
ADP + Orthophosphate <=> ATP + H2O. ATP + H2O <=> ADP + Orthophosphate (R00086, EC 3.6.1.5). Catalysed by Golgi apyrase: CLAFUR5_11570.
D-Ribose 5-phosphate + D-Glyceraldehyde 3-phosphate + L-Glutamine <=> Pyridoxal phosphate. D-Ribose 5-phosphate + D-Glyceraldehyde 3-phosphate + L-Glutamine <=> Pyridoxal phosphate + L-Glutamate + 3 H2O + Orthophosphate (R10089, EC 4.3.3.6). Catalysed by pyridoxal 5'-phosphate synthase pdxS subunit: CLAFUR5_06650; pyridoxal 5'-phosphate synthase pdxT subunit: CLAFUR5_05773.
2-Oxoadipate <=> Glutaryl-CoA. 2-Oxoadipate + CoA + NAD+ <=> Glutaryl-CoA + CO2 + NADH + H+ (R01933, EC 1.2.1.-). Catalysed by dihydrolipoyl dehydrogenase: CLAFUR5_09149; 2-oxoglutarate dehydrogenase E2 component (dihydrolipoamide succinyltransferase): CLAFUR5_12852.
3-Dehydroshikimate <=> 3,4-Dihydroxybenzoate. 3-Dehydroshikimate <=> 3,4-Dihydroxybenzoate + H2O (R01627, EC 4.2.1.118). Catalysed by 3-dehydroshikimate dehydratase: CLAFUR5_10644.
(R)-Mevalonate <=> Mevalonyl-CoA (R13751). Catalysed by mevalonyl-CoA ligase: CLAFUR5_12914.
Anhydromevalonyl-CoA + N5-Hydroxy-L-ornithine <=> N5-Anhydromevalonyl-N5-hydroxy-L-ornithine. N5-Hydroxy-L-ornithine + Anhydromevalonyl-CoA <=> N5-Anhydromevalonyl-N5-hydroxy-L-ornithine + CoA (R13753, EC 2.3.1.-). Catalysed by N5-hydroxy-L-ornithine N5-transacylase: CLAFUR5_12917.
Malonyl-[acyl-carrier protein] + Hexadecanoyl-[acp] <=> 3-Oxostearoyl-[acp]. Hexadecanoyl-[acp] + Malonyl-[acyl-carrier protein] <=> 3-Oxostearoyl-[acp] + Acyl-carrier protein + CO2 (R07762, EC 2.3.1.179, 2.3.1.199). Catalysed by 3-oxoacyl-[acyl-carrier-protein] synthase II: CLAFUR5_05570; fatty acid elongase 3: CLAFUR5_07554.
3-Oxostearoyl-[acp] <=> (3R)-3-Hydroxyoctadecanoyl-[acyl-carrier protein]. 3-Oxostearoyl-[acp] + NADPH + H+ <=> (3R)-3-Hydroxyoctadecanoyl-[acyl-carrier protein] + NADP+ (R07763, EC 1.1.1.100). Catalysed by 3-oxoacyl-[acyl-carrier protein] reductase: CLAFUR5_02752, CLAFUR5_06409, CLAFUR5_10115, CLAFUR5_12872, CLAFUR5_14459.
Octanoic acid <=> [Lipoyl-carrier protein E2]-N6-octanoyl-L-lysine. ATP + Octanoic acid + Lipoyl-carrier protein E2 <=> [Lipoyl-carrier protein E2]-N6-octanoyl-L-lysine + AMP + Diphosphate (R12429, EC 6.3.1.20). Catalysed by lipoate---protein ligase: CLAFUR5_13758.
Hexadecanoic acid <=> Palmitoyl-CoA. Palmitoyl-CoA + H2O <=> CoA + Hexadecanoic acid (R01274, EC 3.1.2.22). Catalysed by palmitoyl-protein thioesterase: CLAFUR5_02623.
Palmitoyl-CoA + Retinol <=> CoA + Retinyl palmitate (R02367, EC 2.3.1.76). Catalysed by diacylglycerol O-acyltransferase 1: CLAFUR5_06359.
Retinol <=> Retinal. Retinol + NAD+ <=> Retinal + NADH + H+ (R02124, EC 1.1.1.1). Catalysed by S-(hydroxymethyl)glutathione dehydrogenase / alcohol dehydrogenase: CLAFUR5_01044; alcohol dehydrogenase, propanol-preferring: CLAFUR5_02021, CLAFUR5_02047, CLAFUR5_07883, CLAFUR5_09360, CLAFUR5_10978.
Links Retinol and Retinyl ester. Acyl-CoA + Retinol <=> CoA + Retinyl ester (R02366, EC 2.3.1.76). Catalysed by diacylglycerol O-acyltransferase 1: CLAFUR5_06359.
11-cis-Retinol <=> 11-cis-Retinyl palmitate. Palmitoyl-CoA + 11-cis-Retinol <=> CoA + 11-cis-Retinyl palmitate (R08381, EC 2.3.1.76). Catalysed by diacylglycerol O-acyltransferase 1: CLAFUR5_06359.
CoA <=> Acyl-carrier protein. CoA + Apo-[acyl-carrier protein] <=> Adenosine 3',5'-bisphosphate + Acyl-carrier protein (R01625, EC 2.7.8.7, 2.7.8.-). Catalysed by holo-[acyl-carrier protein] synthase: CLAFUR5_08553; 4'-phosphopantetheinyl transferase: CLAFUR5_05772.
Hexadecanoyl-[acp] <=> Palmitoyl-CoA. Hexadecanoyl-[acp] + CoA <=> Palmitoyl-CoA + Acyl-carrier protein (R10700, EC 2.3.1.86). Catalysed by fatty acid synthase subunit beta, fungi type: CLAFUR5_10726, CLAFUR5_14276.
Malonyl-CoA <=> Very-long-chain 3-oxoacyl-CoA. Very-long-chain acyl-CoA + Malonyl-CoA <=> Very-long-chain 3-oxoacyl-CoA + CO2 + CoA (R10825, EC 2.3.1.199). Catalysed by fatty acid elongase 3: CLAFUR5_07554.
Acetoacetyl-CoA <=> Acetoacetate. Succinyl-CoA + Acetoacetate <=> Succinate + Acetoacetyl-CoA (R00410, EC 2.8.3.5). Catalysed by 3-oxoacid CoA-transferase: CLAFUR5_05917.
Acetoacetyl-CoA <=> Acetoacetate. ATP + Acetoacetate + CoA <=> AMP + Diphosphate + Acetoacetyl-CoA (R01357, EC 6.2.1.16). Catalysed by acetoacetyl-CoA synthetase: CLAFUR5_00468, CLAFUR5_02509, CLAFUR5_07375, CLAFUR5_14022.
Acetoacetyl-CoA <=> (S)-3-Hydroxybutanoyl-CoA. (S)-3-Hydroxybutanoyl-CoA + NADP+ <=> Acetoacetyl-CoA + NADPH + H+ (R01976, EC 1.1.1.157). Catalysed by 3-hydroxybutyryl-CoA dehydrogenase: CLAFUR5_10734.
Episterol <=> 5,7,24(28)-Ergostatrienol. Episterol + 2 Ferrocytochrome b5 + Oxygen + 2 H+ <=> 5,7,24(28)-Ergostatrienol + 2 Ferricytochrome b5 + 2 H2O (R07505). Catalysed by Delta7-sterol 5-desaturase: CLAFUR5_07160.
Carnosine <=> beta-Alanyl-N(pi)-methyl-L-histidine. S-Adenosyl-L-methionine + Carnosine <=> S-Adenosyl-L-homocysteine + beta-Alanyl-N(pi)-methyl-L-histidine (R02144, EC 2.1.1.22). Catalysed by carnosine N-methyltransferase: CLAFUR5_03029.
3-Oxopropanoate <=> beta-Alanine. beta-Alanine + 2-Oxoglutarate <=> 3-Oxopropanoate + L-Glutamate (R00908, EC 2.6.1.19). Catalysed by 4-aminobutyrate aminotransferase / (S)-3-amino-2-methylpropionate transaminase: CLAFUR5_03061.
Methylmalonate <=> (R)-Methylmalonyl-CoA. Methylmalonate + CoA + ATP <=> (R)-Methylmalonyl-CoA + AMP + Diphosphate (R03383, EC 6.2.1.-). Catalysed by malonyl-CoA/methylmalonyl-CoA synthetase: CLAFUR5_08572.
Propanoyl-CoA <=> 2-Methylacetoacetyl-CoA. Propanoyl-CoA + Acetyl-CoA <=> CoA + 2-Methylacetoacetyl-CoA (R00927, EC 2.3.1.16). Catalysed by acetyl-CoA acyltransferase 1: CLAFUR5_03053, CLAFUR5_05468, CLAFUR5_09937.
Propanoyl-CoA <=> Enzyme N6-(S-propyldihydrolipoyl)lysine. Propanoyl-CoA + Enzyme N6-(dihydrolipoyl)lysine <=> CoA + Enzyme N6-(S-propyldihydrolipoyl)lysine (R10998, EC 2.3.1.168). Catalysed by 2-oxoisovalerate dehydrogenase E2 component (dihydrolipoyl transacylase): CLAFUR5_00863.
L-Glutamate <=> L-Glutamine. L-Glutamine + H2O <=> L-Glutamate + Ammonia (R00256, EC 6.3.5.5). Catalysed by carbamoyl-phosphate synthase large subunit: CLAFUR5_08500; carbamoyl-phosphate synthase small subunit: CLAFUR5_06107.
2-Oxoglutaramate <=> 2-Oxoglutarate. 2-Oxoglutaramate + H2O <=> 2-Oxoglutarate + Ammonia (R00269, EC 3.5.1.3). Catalysed by omega-amidase: CLAFUR5_04430.
2-Oxoglutarate <=> L-Glutamate. 2 L-Glutamate + NAD+ <=> L-Glutamine + 2-Oxoglutarate + NADH + H+ (R00093, EC 1.4.1.14). Catalysed by glutamate synthase (NADH): CLAFUR5_03176.
L-Glutamate <=> (S)-1-Pyrroline-5-carboxylate. (S)-1-Pyrroline-5-carboxylate + NAD+ + 2 H2O <=> L-Glutamate + NADH + H+ (R00707, EC 1.2.1.88). Catalysed by 1-pyrroline-5-carboxylate dehydrogenase: CLAFUR5_00862, CLAFUR5_09488.
2-Oxoglutarate <=> L-Glutamate. L-Glutamate + NAD+ + H2O <=> 2-Oxoglutarate + Ammonia + NADH + H+ (R00243, EC 1.4.1.2). Catalysed by glutamate dehydrogenase: CLAFUR5_09481.
Glycine + 2-Oxoglutarate <=> Glyoxylate + L-Glutamate. Glycine + H2O + Oxygen <=> Glyoxylate + Ammonia + Hydrogen peroxide (R00366, EC 1.4.3.3). Catalysed by D-amino-acid oxidase: CLAFUR5_05841, CLAFUR5_11024.
Glyoxylate <=> (4R)-4-Hydroxy-2-oxoglutarate. (4R)-4-Hydroxy-2-oxoglutarate <=> Pyruvate + Glyoxylate (R00471, EC 4.1.3.16). Catalysed by 4-hydroxy-2-oxoglutarate aldolase: CLAFUR5_02034, CLAFUR5_09491.
(4R)-4-Hydroxy-2-oxoglutarate <=> L-erythro-4-Hydroxyglutamate. L-erythro-4-Hydroxyglutamate + 2-Oxoglutarate <=> (4R)-4-Hydroxy-2-oxoglutarate + L-Glutamate (R05052, EC 2.6.1.1). Catalysed by aspartate aminotransferase, cytoplasmic: CLAFUR5_07994, CLAFUR5_09486; aspartate aminotransferase, mitochondrial: CLAFUR5_01336.
L-erythro-4-Hydroxyglutamate <=> L-1-Pyrroline-3-hydroxy-5-carboxylate. L-1-Pyrroline-3-hydroxy-5-carboxylate + NAD+ + 2 H2O <=> L-erythro-4-Hydroxyglutamate + NADH + H+ (R04444, EC 1.2.1.88). Catalysed by 1-pyrroline-5-carboxylate dehydrogenase: CLAFUR5_00862, CLAFUR5_09488.
L-erythro-4-Hydroxyglutamate <=> L-1-Pyrroline-3-hydroxy-5-carboxylate. L-1-Pyrroline-3-hydroxy-5-carboxylate + NADP+ + 2 H2O <=> L-erythro-4-Hydroxyglutamate + NADPH + H+ (R04445, EC 1.2.1.88). Catalysed by 1-pyrroline-5-carboxylate dehydrogenase: CLAFUR5_00862, CLAFUR5_09488.
L-erythro-4-Hydroxyglutamate <=> L-4-Hydroxyglutamate semialdehyde. L-erythro-4-Hydroxyglutamate + NADH + H+ <=> L-4-Hydroxyglutamate semialdehyde + NAD+ + H2O (R05051, EC 1.2.1.88). Catalysed by 1-pyrroline-5-carboxylate dehydrogenase: CLAFUR5_00862, CLAFUR5_09488.
L-Serine + Glyoxylate <=> Glycine + Hydroxypyruvate. L-Serine + Pyruvate <=> Hydroxypyruvate + L-Alanine (R00585, EC 2.6.1.51). Catalysed by alanine-glyoxylate transaminase / serine-glyoxylate transaminase / serine-pyruvate transaminase: CLAFUR5_01853, CLAFUR5_13599.
Pyridoxine <=> Pyridoxine phosphate. ATP + Pyridoxine <=> ADP + Pyridoxine phosphate (R01909, EC 2.7.1.35). Catalysed by pyridoxine kinase: CLAFUR5_08153.
Glycine <=> L-Threonine. L-Threonine <=> Glycine + Acetaldehyde (R00751, EC 4.1.2.48). Catalysed by threonine aldolase: CLAFUR5_00950.
alpha-Aminopropiononitrile <=> Alanine. alpha-Aminopropiononitrile + 2 H2O <=> Alanine + Ammonia (R03542, EC 3.5.5.1). Catalysed by nitrilase: CLAFUR5_03617, CLAFUR5_06463, CLAFUR5_09338.
gamma-Amino-gamma-cyanobutanoate <=> Glutamate. gamma-Amino-gamma-cyanobutanoate + 2 H2O <=> Glutamate + Ammonia (R01887, EC 3.5.5.1). Catalysed by nitrilase: CLAFUR5_03617, CLAFUR5_06463, CLAFUR5_09338.
Pyruvate <=> (S)-Lactate. (S)-Lactate + 2 Ferricytochrome c <=> Pyruvate + 2 Ferrocytochrome c + 2 H+ (R00196, EC 1.1.2.3). Catalysed by L-lactate dehydrogenase (cytochrome): CLAFUR5_04254, CLAFUR5_06611, CLAFUR5_10301, CLAFUR5_14034, CLAFUR5_14193.
(S)-Lactate <=> Acetate. (S)-Lactate + Oxygen <=> Acetate + CO2 + H2O (R00319, EC 1.13.12.4). Catalysed by lactate 2-monooxygenase: CLAFUR5_11374.
Acetate <=> Acetyl-CoA. Acetyl-CoA + H2O <=> CoA + Acetate (R00227, EC 3.1.2.1). Catalysed by acetyl-CoA hydrolase: CLAFUR5_03054.
Acetate <=> Acetyl adenylate. ATP + Acetate <=> Diphosphate + Acetyl adenylate (R00316, EC 6.2.1.1). Catalysed by acetyl-CoA synthetase: CLAFUR5_01294, CLAFUR5_04580.
Acetyl adenylate <=> Acetyl-CoA. Acetyl adenylate + CoA <=> AMP + Acetyl-CoA (R00236, EC 6.2.1.1). Catalysed by acetyl-CoA synthetase: CLAFUR5_01294, CLAFUR5_04580.
Acetaldehyde <=> Acetate. Acetaldehyde + NAD+ + H2O <=> Acetate + NADH + H+ (R00710, EC 1.2.1.3). Catalysed by aldehyde dehydrogenase (NAD+): CLAFUR5_00560, CLAFUR5_07030, CLAFUR5_09829, CLAFUR5_09988, CLAFUR5_11421, CLAFUR5_11981.
Pyruvate <=> (R)-Lactate. (R)-Lactate + 2 Ferricytochrome c <=> Pyruvate + 2 Ferrocytochrome c + 2 H+ (R00197, EC 1.1.2.4). Catalysed by D-lactate dehydrogenase (cytochrome): CLAFUR5_06011, CLAFUR5_11904.
Acetyl phosphate <=> Acetate. Acetyl phosphate + H2O <=> Acetate + Orthophosphate (R00317, EC 3.6.1.7). Catalysed by acylphosphatase: CLAFUR5_09010.
Pyruvate <=> Acetyl-CoA. Pyruvate + CoA + NAD+ <=> Acetyl-CoA + CO2 + NADH + H+ (R00209, EC 1.2.1.104). Catalysed by pyruvate dehydrogenase E1 component subunit alpha: CLAFUR5_06426; pyruvate dehydrogenase E1 component subunit beta: CLAFUR5_10032; dihydrolipoyl dehydrogenase: CLAFUR5_09149; pyruvate dehydrogenase E2 component (dihydrolipoyllysine-residue acetyltransferase): CLAFUR5_03674.
Pyruvate <=> L-Cysteine. L-Cysteine + H2O <=> Hydrogen sulfide + Pyruvate + Ammonia (R00782, EC 4.4.1.1, 4.4.1.13). Catalysed by cystathionine gamma-lyase: CLAFUR5_02181; cysteine-S-conjugate beta-lyase: CLAFUR5_08527.
L-Cystine <=> Thiocysteine. L-Cystine + H2O <=> Pyruvate + Ammonia + Thiocysteine (R02408, EC 4.4.1.1, 4.4.1.13). Catalysed by cystathionine gamma-lyase: CLAFUR5_02181; cysteine-S-conjugate beta-lyase: CLAFUR5_08527.
L-Cysteate <=> 3-Sulfopyruvate. L-Cysteate + 2-Oxoglutarate <=> 3-Sulfopyruvate + L-Glutamate (R02433, EC 2.6.1.1). Catalysed by aspartate aminotransferase, cytoplasmic: CLAFUR5_07994, CLAFUR5_09486; aspartate aminotransferase, mitochondrial: CLAFUR5_01336.
Pyruvate <=> Mercaptopyruvate. Mercaptopyruvate + Thioredoxin <=> Hydrogen sulfide + Pyruvate + Thioredoxin disulfide (R03105, EC 2.8.1.2). Catalysed by thiosulfate/3-mercaptopyruvate sulfurtransferase: CLAFUR5_02088.
3-Sulfinylpyruvate <=> 3-Sulfino-L-alanine. 3-Sulfino-L-alanine + 2-Oxoglutarate <=> 3-Sulfinylpyruvate + L-Glutamate (R02619, EC 2.6.1.1). Catalysed by aspartate aminotransferase, cytoplasmic: CLAFUR5_07994, CLAFUR5_09486; aspartate aminotransferase, mitochondrial: CLAFUR5_01336.
3-Sulfino-L-alanine <=> L-Cysteine. L-Cysteine + Oxygen <=> 3-Sulfino-L-alanine (R00893, EC 1.13.11.20). Catalysed by cysteine dioxygenase: CLAFUR5_00637.
L-Cysteine + [Enzyme]-cysteine <=> [Enzyme]-S-sulfanylcysteine. [Enzyme]-cysteine + L-Cysteine <=> [Enzyme]-S-sulfanylcysteine + L-Alanine (R07460, EC 2.8.1.7). Catalysed by cysteine desulfurase: CLAFUR5_01526.
3-Sulfino-L-alanine <=> Hypotaurine. 3-Sulfino-L-alanine <=> Hypotaurine + CO2 (R02466, EC 4.1.1.15). Catalysed by glutamate decarboxylase: CLAFUR5_12951.
Taurine <=> L-Cysteate. L-Cysteate <=> Taurine + CO2 (R01682, EC 4.1.1.15). Catalysed by glutamate decarboxylase: CLAFUR5_12951.
Hypotaurine <=> Taurine. Hypotaurine + NADPH + H+ + Oxygen <=> Taurine + NADP+ + H2O (R12959, EC 1.8.1.-). Catalysed by dimethylaniline monooxygenase (N-oxide forming) / hypotaurine monooxygenase: CLAFUR5_11744.
Pyruvate <=> (R)-Lactate. Pyruvate + (R)-2-Hydroxyglutarate <=> (R)-Lactate + 2-Oxoglutarate (R11593, EC 1.1.99.40). Catalysed by (R)-2-hydroxyglutarate---pyruvate transhydrogenase: CLAFUR5_06940.
Mercaptopyruvate <=> L-Cysteine. L-Cysteine + 2-Oxoglutarate <=> Mercaptopyruvate + Glutamate (R00896, EC 2.6.1.1). Catalysed by aspartate aminotransferase, cytoplasmic: CLAFUR5_07994, CLAFUR5_09486; aspartate aminotransferase, mitochondrial: CLAFUR5_01336.
Phosphoenolpyruvate <=> Pyruvate. Nucleoside triphosphate + Pyruvate <=> NDP + Phosphoenolpyruvate (R02320, EC 2.7.1.40). Catalysed by pyruvate kinase: CLAFUR5_02292.
Glyoxylate <=> Glycolate. Glycolate + NAD+ <=> Glyoxylate + NADH + H+ (R00717, EC 1.1.1.26). Catalysed by glyoxylate reductase: CLAFUR5_06321, CLAFUR5_06411.
2-Oxoglutarate <=> Succinyl-CoA. 2-Oxoglutarate + CoA + NAD+ <=> Succinyl-CoA + CO2 + NADH + H+ (R08549, EC 1.2.1.105). Catalysed by 2-oxoglutarate dehydrogenase E1 component: CLAFUR5_05510; dihydrolipoyl dehydrogenase: CLAFUR5_09149; 2-oxoglutarate dehydrogenase E2 component (dihydrolipoamide succinyltransferase): CLAFUR5_12852.
trans,trans-Farnesyl diphosphate <=> Squalene. 2 trans,trans-Farnesyl diphosphate + NADPH + H+ <=> Squalene + 2 Diphosphate + NADP+ (R06223, EC 2.5.1.21). Catalysed by farnesyl-diphosphate farnesyltransferase: CLAFUR5_02085.
Lanosterol <=> 4,4-Dimethyl-5alpha-cholesta-8,14,24-trien-3beta-ol. Lanosterol + 6 Reduced ferredoxin + 6 H+ + 3 Oxygen <=> 4,4-Dimethyl-5alpha-cholesta-8,14,24-trien-3beta-ol + Formate + 6 Oxidized ferredoxin + 4 H2O (R12323, EC 1.14.15.36). Catalysed by sterol 14alpha-demethylase: CLAFUR5_12471.
Zymosterol <=> 5alpha-Cholesta-7,24-dien-3beta-ol (R04804, EC 5.3.3.5). Catalysed by cholestenol Delta-isomerase: CLAFUR5_03219.
Succinate semialdehyde <=> 2,4-Dihydroxyhept-2-enedioate. Succinate semialdehyde + Pyruvate <=> 2,4-Dihydroxyhept-2-enedioate (R01647, EC 4.1.2.52). Catalysed by 4-hydroxy-2-oxoheptanedioate aldolase: CLAFUR5_01280, CLAFUR5_04881, CLAFUR5_05779.
2-Methylpropanoyl-CoA <=> 2-Methylprop-2-enoyl-CoA. 2-Methylpropanoyl-CoA + Acceptor <=> 2-Methylprop-2-enoyl-CoA + Reduced acceptor (R02661, EC 1.3.8.5, 1.3.8.7). Catalysed by acyl-CoA dehydrogenase: CLAFUR5_06865, CLAFUR5_11805, CLAFUR5_12060; short-chain 2-methylacyl-CoA dehydrogenase: CLAFUR5_04364.
2-Methylprop-2-enoyl-CoA <=> (S)-3-Hydroxyisobutyryl-CoA. 2-Methylprop-2-enoyl-CoA + H2O <=> (S)-3-Hydroxyisobutyryl-CoA (R04224, EC 4.2.1.17). Catalysed by enoyl-CoA hydratase: CLAFUR5_10377.
(S)-3-Hydroxyisobutyryl-CoA <=> (S)-3-Hydroxyisobutyrate. (S)-3-Hydroxyisobutyryl-CoA + H2O <=> CoA + (S)-3-Hydroxyisobutyrate (R05064, EC 3.1.2.4). Catalysed by 3-hydroxyisobutyryl-CoA hydrolase: CLAFUR5_03004.
(S)-3-Hydroxyisobutyrate <=> (S)-Methylmalonate semialdehyde. (S)-3-Hydroxyisobutyrate + NAD+ <=> (S)-Methylmalonate semialdehyde + NADH + H+ (R05066, EC 1.1.1.31). Catalysed by 3-hydroxyisobutyrate dehydrogenase: CLAFUR5_02567, CLAFUR5_07507, CLAFUR5_07964; 3-hydroxyisobutyrate/3-hydroxypropionate dehydrogenase: CLAFUR5_02691, CLAFUR5_03009, CLAFUR5_11198.
(S)-Methylmalonate semialdehyde <=> Propanoyl-CoA. (S)-Methylmalonate semialdehyde + CoA + NAD+ <=> Propanoyl-CoA + CO2 + NADH + H+ (R00935, EC 1.2.1.27). Catalysed by malonate-semialdehyde dehydrogenase (acetylating) / methylmalonate-semialdehyde dehydrogenase: CLAFUR5_08005.
(S)-Methylmalonate semialdehyde <=> Methylmalonate. (S)-Methylmalonate semialdehyde + NAD+ + H2O <=> Methylmalonate + NADH + H+ (R03869, EC 1.2.1.3). Catalysed by aldehyde dehydrogenase (NAD+): CLAFUR5_00560, CLAFUR5_07030, CLAFUR5_09829, CLAFUR5_09988, CLAFUR5_11421, CLAFUR5_11981.
(S)-Methylmalonate semialdehyde <=> L-3-Aminoisobutanoate. L-3-Aminoisobutanoate + 2-Oxoglutarate <=> (S)-Methylmalonate semialdehyde + L-Glutamate (R04188, EC 2.6.1.22). Catalysed by 4-aminobutyrate aminotransferase / (S)-3-amino-2-methylpropionate transaminase: CLAFUR5_03061.
2-Methylpropanoyl-CoA <=> [Dihydrolipoyllysine-residue (2-methylpropanoyl)transferase] S-(2-methylpropanoyl)dihydrolipoyllysine. 2-Methylpropanoyl-CoA + Enzyme N6-(dihydrolipoyl)lysine <=> CoA + [Dihydrolipoyllysine-residue (2-methylpropanoyl)transferase] S-(2-methylpropanoyl)dihydrolipoyllysine (R02662, EC 2.3.1.168). Catalysed by 2-oxoisovalerate dehydrogenase E2 component (dihydrolipoyl transacylase): CLAFUR5_00863.
(9Z,12Z,15Z)-Octadecatrienoic acid <=> Phosphatidylcholine. Phosphatidylcholine + H2O <=> 1-Acyl-sn-glycero-3-phosphocholine + (9Z,12Z,15Z)-Octadecatrienoic acid (R07859, EC 3.1.1.4). Catalysed by secretory phospholipase A2: CLAFUR5_02262; TAG lipase / steryl ester hydrolase / phospholipase A2 / LPA acyltransferase: CLAFUR5_01583; cytosolic phospholipase A2: CLAFUR5_00735, CLAFUR5_02545.
Phosphatidylcholine <=> Phosphatidate. Phosphatidylcholine + H2O <=> Phosphatidate + Choline (R01310, EC 3.1.4.4). Catalysed by phospholipase D1/2: CLAFUR5_02995, CLAFUR5_03634, CLAFUR5_04374.
Phenylpyruvate <=> 2-Hydroxyphenylacetate. Phenylpyruvate + Oxygen <=> 2-Hydroxyphenylacetate + CO2 (R01372, EC 1.13.11.27). Catalysed by 4-hydroxyphenylpyruvate dioxygenase: CLAFUR5_08697.
2-Phenylacetamide <=> Phenylacetic acid. 2-Phenylacetamide + H2O <=> Phenylacetic acid + Ammonia (R02540, EC 3.5.1.4). Catalysed by amidase: CLAFUR5_00369, CLAFUR5_01443, CLAFUR5_01736, CLAFUR5_02858, CLAFUR5_03198, CLAFUR5_06647, CLAFUR5_06888, CLAFUR5_07066, CLAFUR5_10334.
3-Fumarylpyruvate <=> Fumarate + Pyruvate. 3-Fumarylpyruvate + H2O <=> Fumarate + Pyruvate (R01085, EC 3.7.1.5). Catalysed by acylpyruvate hydrolase: CLAFUR5_07829.
Phenylacetic acid <=> 2-Hydroxyphenylacetate. Phenylacetic acid + [Reduced NADPH---hemoprotein reductase] + Oxygen <=> 2-Hydroxyphenylacetate + [Oxidized NADPH---hemoprotein reductase] + H2O (R05487, EC 1.14.14.54). Catalysed by phenylacetate 2-hydroxylase: CLAFUR5_00972, CLAFUR5_01627.
L-Phenylalanine <=> 2-Phenylacetamide. L-Phenylalanine + Oxygen <=> 2-Phenylacetamide + CO2 (R00698, EC 1.11.1.21). Catalysed by catalase-peroxidase: CLAFUR5_13336.
L-Phenylalanine <=> Phenethylamine. L-Phenylalanine <=> Phenethylamine + CO2 (R00699, EC 4.1.1.28). Catalysed by aromatic-L-amino-acid/L-tryptophan decarboxylase: CLAFUR5_02598, CLAFUR5_06503.
L-Tyrosine + 3,4-Dihydroxy-L-phenylalanine <=> Dopaquinone. 3,4-Dihydroxy-L-phenylalanine + L-Tyrosine + Oxygen <=> Dopaquinone + 3,4-Dihydroxy-L-phenylalanine + H2O (R02078, EC 1.14.18.1). Catalysed by tyrosinase: CLAFUR5_02372, CLAFUR5_03570, CLAFUR5_07573, CLAFUR5_08075, CLAFUR5_09414, CLAFUR5_10589, CLAFUR5_10659, CLAFUR5_10868, CLAFUR5_12040, CLAFUR5_12946, CLAFUR5_13723, CLAFUR5_14224, CLAFUR5_14545.
Mandelonitrile <=> Prunasin. Prunasin + H2O <=> Mandelonitrile + D-Glucose (R02558, EC 3.2.1.21). Catalysed by beta-glucosidase: CLAFUR5_04563; beta-glucosidase: CLAFUR5_01503, CLAFUR5_02247, CLAFUR5_04544, CLAFUR5_05718, CLAFUR5_06055, CLAFUR5_08984, CLAFUR5_11034, CLAFUR5_11712, CLAFUR5_11785, CLAFUR5_11958, CLAFUR5_12211, CLAFUR5_12876, CLAFUR5_13727, CLAFUR5_14146.
Prunasin <=> Amygdalin. Prunasin + D-Glucose <=> Amygdalin + H2O (R02985, EC 3.2.1.21). Catalysed by beta-glucosidase: CLAFUR5_04563; beta-glucosidase: CLAFUR5_01503, CLAFUR5_02247, CLAFUR5_04544, CLAFUR5_05718, CLAFUR5_06055, CLAFUR5_08984, CLAFUR5_11034, CLAFUR5_11712, CLAFUR5_11785, CLAFUR5_11958, CLAFUR5_12211, CLAFUR5_12876, CLAFUR5_13727, CLAFUR5_14146.
Caffeate <=> Caffeoyl-CoA. ATP + Caffeate + CoA <=> AMP + Diphosphate + Caffeoyl-CoA (R01943, EC 6.2.1.12). Catalysed by 4-coumarate--CoA ligase: CLAFUR5_00164, CLAFUR5_09107, CLAFUR5_12354.
Caffeoyl-CoA <=> Eriodictyol chalcone. Caffeoyl-CoA + 3 Malonyl-CoA <=> Eriodictyol chalcone + 4 CoA + 3 CO2 (R07988, EC 2.3.1.74). Catalysed by chalcone synthase: CLAFUR5_04816.
Quercetin <=> Isoquercitrin. Isoquercitrin + H2O <=> Quercetin + beta-D-Glucose (R13065, EC 3.2.1.21). Catalysed by beta-glucosidase: CLAFUR5_01503, CLAFUR5_02247, CLAFUR5_04544, CLAFUR5_05718, CLAFUR5_06055, CLAFUR5_08984, CLAFUR5_11034, CLAFUR5_11712, CLAFUR5_11785, CLAFUR5_11958, CLAFUR5_12211, CLAFUR5_12876, CLAFUR5_13727, CLAFUR5_14146.
Ferulate <=> Feruloyl-CoA. ATP + Ferulate + CoA <=> AMP + Diphosphate + Feruloyl-CoA (R02194, EC 6.2.1.12). Catalysed by 4-coumarate--CoA ligase: CLAFUR5_00164, CLAFUR5_09107, CLAFUR5_12354.
Sinapate <=> Sinapoyl-CoA. ATP + Sinapate + CoA <=> AMP + Diphosphate + Sinapoyl-CoA (R02221, EC 6.2.1.12). Catalysed by 4-coumarate--CoA ligase: CLAFUR5_00164, CLAFUR5_09107, CLAFUR5_12354.
5-Hydroxyferulic acid <=> 5-Hydroxyferuloyl-CoA. 5-Hydroxyferulic acid + CoA + ATP <=> 5-Hydroxyferuloyl-CoA + AMP + Diphosphate (R06583, EC 6.2.1.12). Catalysed by 4-coumarate--CoA ligase: CLAFUR5_00164, CLAFUR5_09107, CLAFUR5_12354.
4-Coumaryl alcohol <=> p-Hydroxyphenyl lignin (R04007, EC 1.11.1.21). Catalysed by catalase-peroxidase: CLAFUR5_13336.
Coniferyl alcohol <=> Guaiacyl lignin (R02596, EC 1.11.1.21). Catalysed by catalase-peroxidase: CLAFUR5_13336.
Sinapyl alcohol <=> Syringyl lignin (R03919, EC 1.11.1.21). Catalysed by catalase-peroxidase: CLAFUR5_13336.
Versicolorin B <=> Dihydrodemethylsterigmatocystin (R10480). Catalysed by NADPH-dependent reductase: CLAFUR5_14375; oxidoreductase AflX: CLAFUR5_10127, CLAFUR5_14279.
